BL (cumbof/muODE): D-sorbitol degradation I
Organism: an organism or community that the file does not name
3 reactions and 2 genes.

- ATP + D-Fructose => H+ + ADP + D-fructose-6-phosphate in the cytosol. ATP:D-fructose 6-phosphotransferase (EC 2.7.1.1, 2.7.1.2), encoded by CP001095_1_563 or CP001095_1_726. KEGG R00760; MetaNetX MNXR106668.
- ATP + D-Fructose => H+ + ADP + 6-O-phosphonato-beta-D-fructofuranose in the cytosol. ATP:D-fructose 6-phosphotransferase (EC 2.7.1.1, 2.7.1.2), encoded by CP001095_1_563 or CP001095_1_726.
- ATP + FRUCTOSE => H+ + ADP + 6-O-phosphonato-beta-D-fructofuranose in the cytosol. ATP:D-fructose 6-phosphotransferase (EC 2.7.1.1, 2.7.1.2), encoded by CP001095_1_563 or CP001095_1_726.